Synthesis and degradation of ketone bodies in Nitrobacter winogradskyi
Subsystem of Nitrobacter_winogradskyi_Nb-255_SEED_model (chaplenf/microBiome-v3.4), a genome-scale metabolic model of Nitrobacter winogradskyi. It holds 3 reactions and 4 genes.
The model file names no subsystems; reactions are grouped by the subsystem or pathway that their identifiers have in BiGG, VMH, KEGG or MetaCyc, so a group may be only a fragment of its pathway.

1. (S)-3-Hydroxy-3-methylglutaryl-CoA acetoacetate-lyase, EC 4.1.3.4
   HMG-CoA <=> Acetyl-CoA + Acetoacetate  (cytosol)
   Genes: peg.2487

2. Succinyl-CoA:3-oxo-acid CoA-transferase, EC 2.8.3.5
   Succinyl-CoA + Acetoacetate <=> Succinate + Acetoacetyl-CoA  (cytosol)
   Genes: peg.868 and peg.869

3. (R)-3-Hydroxybutanoate:NAD+ oxidoreductase, EC 1.1.1.30
   NAD + (R)-3-Hydroxybutanoate <=> NADH + H+ + Acetoacetate  (cytosol)
   Genes: peg.2835

Genes: peg.2487, peg.868, peg.869, peg.2835